AGORA2 Escherichia coli 2747800: Fatty acid biosynthesis
Organism: Escherichia coli 2747800
3 reactions and 2 genes.

1. 3-Hydroxy-OPC4-CoA :NAD+ Oxidoreductase
   3-Hydroxy-OPC4-CoA + NAD+ ⇌ 3-Oxo-OPC4-CoA + H+ + NADH  (cytosol)
   Genes: EC2747800_RS13135 or EC2747800_RS21200

2. 3-Hydroxy-OPC6-CoA:NAD+ Oxidoreductase
   3-Hydroxy-OPC6-CoA + NAD+ ⇌ 3-Oxo-OPC6-CoA + H+ + NADH  (cytosol)
   Genes: EC2747800_RS13135 or EC2747800_RS21200

3. 3-Hydroxy-OPC8-CoA:NAD+ Oxidoreductase
   3-Hydroxy-OPC8-CoA + NAD+ ⇌ 3-Oxo-OPC8-CoA + H+ + NADH  (cytosol)
   Genes: EC2747800_RS13135 or EC2747800_RS21200

Genes: EC2747800_RS13135, EC2747800_RS21200